Valine, leucine and isoleucine degradation in Escherichia coli O103:H2 (strain 12009 / EHEC)
Subsystem of Path2Models BMID000000141519, a genome-scale metabolic model of Escherichia coli O103:H2 (strain 12009 / EHEC). It holds 19 reactions and 19 genes.
The model assigns no subsystems; reactions are grouped by the KEGG pathway of their KEGG reaction, so a group may be only a fragment of its pathway. Arrows are two-way because the pipeline did not curate directions.

1. Acetyl-CoA:acetyl-CoA C-acetyltransferase (MNXR341_i), EC 2.3.1.16, 2.3.1.9
   CoA + acetoacetyl-CoA(4-) <=> 2 acetyl-CoA(4-)  (intracellular)
   Genes: ECO103_3404

2. acetyl-CoA:propanoyl-CoA 2-C-acetyltransferase (MNXR342_i), EC 2.3.1.16, 2.3.1.9
   CoA + 2-methylacetoacetyl-CoA(4-) <=> acetyl-CoA(4-) + propionyl-CoA(4-)  (intracellular)
   Genes: ECO103_2806 or ECO103_4320

3. 3-Hydroxyisopentyl-CoA hydro-lyase (MNXR5605_i), EC 4.2.1.17
   H2O + 3-methylbut-2-enoyl-CoA <=> 3-hydroxyisovaleryl-CoA  (intracellular)
   Genes: ECO103_1530 or ECO103_2805 or ECO103_4319

4. (2S,3S)-3-Hydroxy-2-methylbutanoyl-CoA hydro-liase (MNXR1873_i), EC 4.2.1.17
   H2O + 2-methylbut-2-enoyl-CoA <=> (2S,3S)-3-hydroxy-2-methylbutanoyl-CoA(4-)  (intracellular)
   Genes: ECO103_1530 or ECO103_2805 or ECO103_4319

5. (2S,3S)-3-hydroxy-2-methylbutanoyl-CoA:NAD+ oxidoreductase (MNXR2909_i), EC 1.1.1.178, 1.1.1.35
   H(+) + NADH(2-) + 2-methylacetoacetyl-CoA(4-) <=> (2S,3S)-3-hydroxy-2-methylbutanoyl-CoA(4-) + NAD(+)  (intracellular)
   Genes: ECO103_2805 or ECO103_4319

6. enzyme N6-(dihydrolipoyl)lysine:NAD+ oxidoreductase (MNXR60456_i), EC 1.8.1.4
   H(+) + NADH(2-) + Enzyme N6-(lipoyl)lysine <=> dihydrolipoylprotein + NAD(+)  (intracellular)
   Genes: ECO103_0116 or ECO103_0719 or ECO103_0720 or ECO103_0114 or ECO103_0115

7. (S)-2-methylbutanoyl-CoA:enzyme N6-(dihydrolipoyl)lysine S-(2-methylbutanoyl)transferase (MNXR59455_i), EC 2.3.1.168
   dihydrolipoylprotein + 2-methylbutanoyl-CoA <=> CoA + [Dihydrolipoyllysine-residue (2-methylpropanoyl)transferase] S-(2-methylbutanoyl)dihydrolipoyllysine  (intracellular)
   Genes: ECO103_0116

8. R07604 (MNXR60448_i), EC 1.2.4.4
   H(+) + [Dihydrolipoyllysine-residue (2-methylpropanoyl)transferase] S-(2-methylbutanoyl)dihydrolipoyllysine + Thiamine diphosphate <=> 2-Methyl-1-hydroxybutyl-TPP + Enzyme N6-(lipoyl)lysine  (intracellular)
   Genes: ECO103_0116

9. R07603 (MNXR60447_i), EC 1.2.4.4
   2 H(+) + (S)-3-methyl-2-oxovalerate + Thiamine diphosphate <=> CO(2) + 2-Methyl-1-hydroxybutyl-TPP  (intracellular)
   Genes: ECO103_0116

10. 3-Hydroxy-2-methylpropanoate:NAD+ oxidoreductase (MNXR2960_i), EC 1.1.1.31, 1.1.1.35
   3-hydroxy-2-isobutyrate + NAD(+) <=> H(+) + NADH(2-) + (S)-methylmalonate semialdehyde  (intracellular)
   Genes: ECO103_2805 or ECO103_4319 or MetaCyc_GJA9_4004_MONOMER

11. L-3-amino-isobutanoate:2-oxoglutarate aminotransferase (MNXR30457_i), EC 2.6.1.22
   2-oxoglutarate + (S)-3-aminoisobutyric acid zwitterion <=> L-glutamate + (S)-methylmalonate semialdehyde  (intracellular)
   Genes: ECO103_3203 or MetaCyc_GJA9_3311_MONOMER

12. L-Valine:2-oxoglutarate aminotransferase (MNXR32586_i), EC 2.6.1.42, 2.6.1.6
   3-methyl-2-oxobutanoate + L-glutamate <=> L-valine zwitterion + 2-oxoglutarate  (intracellular)
   Genes: ECO103_4394 or ECO103_2754 or ECO103_4662 or MetaCyc_GJA9_4553_MONOMER

13. L-Isoleucine:2-oxoglutarate aminotransferase (MNXR31743_i), EC 2.6.1.42, 2.6.1.67
   2-oxoglutarate + L-isoleucine zwitterion <=> (S)-3-methyl-2-oxovalerate + L-glutamate  (intracellular)
   Genes: ECO103_4394 or MetaCyc_GJA9_4553_MONOMER

14. L-Isoleucine:oxygen oxidoreductase (deaminating) (MNXR5949_i), EC 1.4.3.2
   H2O + L-isoleucine zwitterion + dioxygen <=> NH4(+) + hydrogen peroxide + (S)-3-methyl-2-oxovalerate  (intracellular)
   Genes: ECO103_4394

15. L-leucine:NAD+ oxidoreductase (deaminating) (MNXR5732_i), EC 1.4.1.9
   H(+) + NADH(2-) + NH4(+) + 4-methyl-2-oxopentanoate <=> L-leucine zwitterion + H2O + NAD(+)  (intracellular)
   Genes: ECO103_4394

16. L-Leucine:2-oxoglutarate aminotransferase (MNXR31792_i), EC 2.6.1.42, 2.6.1.6, 2.6.1.67
   4-methyl-2-oxopentanoate + L-glutamate <=> L-leucine zwitterion + 2-oxoglutarate  (intracellular)
   Genes: ECO103_4394 or MetaCyc_GJA9_4553_MONOMER

17. L-Valine:NAD+ oxidoreductase(deaminating) (MNXR14818_i), EC 1.4.1.23, 1.4.1.9
   H(+) + NADH(2-) + NH4(+) + 3-methyl-2-oxobutanoate <=> L-valine zwitterion + H2O + NAD(+)  (intracellular)
   Genes: ECO103_2754 or ECO103_4394 or ECO103_4662

18. (R)-Methylmalonyl-CoA CoA-carbonylmutase (MNXR3604_i), EC 5.4.99.2
   succinyl-CoA(5-) <=> (R)-methylmalonyl-CoA(5-)  (intracellular)
   Genes: ECO103_3491

19. (S)-3-Hydroxyisobutyryl-CoA hydro-lyase (MNXR32870_i), EC 4.2.1.17
   H2O + methacrylyl-CoA <=> (S)-3-hydroxyisobutyryl-CoA  (intracellular)
   Genes: ECO103_1530 or ECO103_2805 or ECO103_4319

Genes: ECO103_0116, ECO103_0719, ECO103_0720, ECO103_0114, ECO103_0115, ECO103_3404, ECO103_1530, ECO103_2805, ECO103_4319, ECO103_4394, ECO103_2754, ECO103_4662, MetaCyc_GJA9_4553_MONOMER, ECO103_2806, ECO103_4320, MetaCyc_GJA9_4004_MONOMER, ECO103_3491, ECO103_3203, MetaCyc_GJA9_3311_MONOMER